Nucleotide metabolism - Candidatus Pantoea soli
KEGG pathway pdis01232
Organism: Candidatus Pantoea soli (Prokaryotes > Bacteria > Enterobacteria > Pantoea)
The steps and any description are KEGG's general ones. This genome's genes are matched to them by orthology.
Class: Pathway map

[Deoxyribonucleotide biosynthesis, ADP/GDP/CDP/UDP => dATP/dGTP/dCTP/dUTP (module M00053, complete in this genome)]
(1) ADP => dADP. dADP + Thioredoxin disulfide + H2O <=> Thioredoxin + ADP (R02017, EC 1.17.4.1). Catalysed by ribonucleoside-diphosphate reductase alpha chain: D8B20_11615, nrdE (D8B20_13125); ribonucleoside-diphosphate reductase beta chain: D8B20_11620, nrdF (D8B20_13130).
(2) dADP <=> dATP. ATP + dADP <=> ADP + dATP (R01137, EC 2.7.4.6). Catalysed by nucleoside-diphosphate kinase: D8B20_12730.
(3) New starting compound: GDP => dGDP. dGDP + Thioredoxin disulfide + H2O <=> GDP + Thioredoxin (R02019, EC 1.17.4.1). Catalysed by ribonucleoside-diphosphate reductase alpha chain: D8B20_11615, nrdE; ribonucleoside-diphosphate reductase beta chain: D8B20_11620, nrdF.
(4) dGDP <=> dGTP. ATP + dGDP <=> ADP + dGTP (R01857, EC 2.7.4.6). Catalysed by nucleoside-diphosphate kinase: D8B20_12730.
(5) New starting compound: CDP => dCDP. dCDP + Thioredoxin disulfide + H2O <=> Thioredoxin + CDP (R02024, EC 1.17.4.1). Catalysed by ribonucleoside-diphosphate reductase alpha chain: D8B20_11615, nrdE; ribonucleoside-diphosphate reductase beta chain: D8B20_11620, nrdF.
(6) dCDP <=> dCTP. ATP + dCDP <=> ADP + dCTP (R02326, EC 2.7.4.6). Catalysed by nucleoside-diphosphate kinase: D8B20_12730.
(7) New starting compound: UDP <=> dUDP. dUDP + Thioredoxin disulfide + H2O <=> Thioredoxin + UDP (R02018, EC 1.17.4.1). Catalysed by ribonucleoside-diphosphate reductase alpha chain: D8B20_11615, nrdE; ribonucleoside-diphosphate reductase beta chain: D8B20_11620, nrdF.
(8) dUDP <=> dUTP. ATP + dUDP <=> ADP + dUTP (R02331, EC 2.7.4.6). Catalysed by nucleoside-diphosphate kinase: D8B20_12730.

[Pyrimidine deoxyribonucleotide biosynthesis, UDP => dTTP (module M00938, complete in this genome)]
(1) UDP <=> dUDP. Reaction R02018 (D8B20_11615, nrdE, D8B20_11620, nrdF), as in step 7 of module M00053.
(2) dUDP <=> dUTP. Reaction R02331 (D8B20_12730), as in step 8 of module M00053.
(3) dUTP => dUMP. dUTP + H2O <=> dUMP + Diphosphate (R02100, EC 3.6.1.23). Catalysed by dUTP diphosphatase: D8B20_17035.
(4) dUMP => dTMP. dUMP + 5,10-Methylenetetrahydrofolate <=> Dihydrofolate + dTMP (R02101, EC 2.1.1.45). Catalysed by thymidylate synthase: D8B20_13825.
(5) dTMP => dTDP. ATP + dTMP <=> ADP + dTDP (R02094, EC 2.7.4.9). Catalysed by dTMP kinase: D8B20_06960.
(6) dTDP <=> dTTP. ATP + dTDP <=> ADP + dTTP (R02093, EC 2.7.4.6). Catalysed by nucleoside-diphosphate kinase: D8B20_12730.

[Guanine ribonucleotide biosynthesis, IMP => GDP,GTP (module M00050, complete in this genome)]
(1) IMP => Xanthosine 5'-phosphate. IMP + NAD+ + H2O <=> Xanthosine 5'-phosphate + NADH + H+ (R01130, EC 1.1.1.205). Catalysed by IMP dehydrogenase: guaB (D8B20_12660).
(2) Xanthosine 5'-phosphate => GMP. ATP + Xanthosine 5'-phosphate + Ammonia <=> AMP + Diphosphate + GMP (R01230, EC 6.3.5.2). Catalysed by GMP synthase (glutamine-hydrolysing): D8B20_07245, D8B20_12655. Alternatively: ATP + Xanthosine 5'-phosphate + L-Glutamine + H2O <=> AMP + Diphosphate + GMP + L-Glutamate (R01231, EC 6.3.5.2). Catalysed by GMP synthase (glutamine-hydrolysing): D8B20_07245, D8B20_12655.
(3) GMP <=> GDP. ATP + GMP <=> ADP + GDP (R00332, EC 2.7.4.8). Catalysed by guanylate kinase: D8B20_17125.
(4) GDP <=> GTP. ATP + GDP <=> ADP + GTP (R00330, EC 2.7.4.6). Catalysed by nucleoside-diphosphate kinase: D8B20_12730.

[Pyrimidine ribonucleotide biosynthesis, UMP => UDP/UTP,CDP/CTP (module M00052, complete in this genome)]
(1) UMP <=> UDP. ATP + UMP <=> ADP + UDP (R00158, EC 2.7.4.22). Catalysed by uridylate kinase: D8B20_03650.
(2) UDP <=> UTP. ATP + UDP <=> ADP + UTP (R00156, EC 2.7.4.6). Catalysed by nucleoside-diphosphate kinase: D8B20_12730.
(3) UTP => CTP. ATP + UTP + Ammonia <=> ADP + Orthophosphate + CTP (R00571, EC 6.3.4.2). Catalysed by CTP synthase: pyrG (D8B20_13620). Alternatively: ATP + UTP + L-Glutamine + H2O <=> ADP + Orthophosphate + CTP + L-Glutamate (R00573, EC 6.3.4.2). Catalysed by CTP synthase: pyrG.
(4) CTP <=> CDP. ATP + CDP <=> ADP + CTP (R00570, EC 2.7.4.6). Catalysed by nucleoside-diphosphate kinase: D8B20_12730.

[Adenine ribonucleotide degradation, AMP => Urate (module M00958, complete in this genome)]
(1) AMP => IMP. Reaction R00181. No gene is listed for this step.
(2) IMP => Inosine. IMP + H2O <=> Inosine + Orthophosphate (R01126, EC 3.1.3.5). Catalysed by 5'-nucleotidase: D8B20_05195; 5'/3'-nucleotidase: surE (D8B20_13525); 5'-nucleotidase / UDP-sugar diphosphatase: D8B20_04810.
(3) From the substrate of step 1: AMP => Adenosine. AMP + H2O <=> Adenosine + Orthophosphate (R00183, EC 3.1.3.5). Catalysed by 5'-nucleotidase: D8B20_05195; 5'/3'-nucleotidase: surE; 5'-nucleotidase / UDP-sugar diphosphatase: D8B20_04810.
(4) Adenosine => Inosine. Adenosine + H2O <=> Inosine + Ammonia (R01560, EC 3.5.4.4). Catalysed by adenosine deaminase: D8B20_07995; purine-nucleoside/S-methyl-5'-thioadenosine phosphorylase / adenosine deaminase: D8B20_14915.
(5) Inosine <=> Hypoxanthine. Inosine + Orthophosphate <=> Hypoxanthine + alpha-D-Ribose 1-phosphate (R01863, EC 2.4.2.1). Catalysed by purine-nucleoside phosphorylase: deoD (D8B20_14470); purine-nucleoside/S-methyl-5'-thioadenosine phosphorylase / adenosine deaminase: D8B20_14915; purine/pyrimidine-nucleoside phosphorylase: D8B20_04290.
(6) Hypoxanthine => Xanthine. Hypoxanthine + NAD+ + H2O <=> Xanthine + NADH + H+ (R01768, EC 1.17.1.4). Catalysed by xanthine dehydrogenase YagR molybdenum-binding subunit: D8B20_18730; xanthine dehydrogenase YagS FAD-binding subunit: D8B20_18725; xanthine dehydrogenase YagT iron-sulfur-binding subunit: D8B20_18720.
(7) Xanthine => Urate. Xanthine + NAD+ + H2O <=> Urate + NADH + H+ (R02103, EC 1.17.1.4). Catalysed by xanthine dehydrogenase YagR molybdenum-binding subunit: D8B20_18730; xanthine dehydrogenase YagS FAD-binding subunit: D8B20_18725; xanthine dehydrogenase YagT iron-sulfur-binding subunit: D8B20_18720.

[Adenine ribonucleotide biosynthesis, IMP => ADP,ATP (module M00049, complete in this genome)]
(1) IMP => N6-(1,2-Dicarboxyethyl)-AMP. GTP + IMP + L-Aspartate <=> GDP + Orthophosphate + N6-(1,2-Dicarboxyethyl)-AMP (R01135, EC 6.3.4.4). Catalysed by adenylosuccinate synthase: D8B20_15330.
(2) N6-(1,2-Dicarboxyethyl)-AMP => AMP. N6-(1,2-Dicarboxyethyl)-AMP <=> Fumarate + AMP (R01083, EC 4.3.2.2). Catalysed by adenylosuccinate lyase: D8B20_07105.
(3) AMP <=> ADP. ATP + AMP <=> 2 ADP (R00127, EC 2.7.4.3). Catalysed by adenylate kinase: D8B20_04785.
(4) ADP <=> ATP. ATP + NDP <=> ADP + Nucleoside triphosphate (R00331, EC 2.7.4.6). Catalysed by nucleoside-diphosphate kinase: D8B20_12730.

[Guanine ribonucleotide degradation, GMP => Urate (module M00959, complete in this genome)]
(1) GMP => Guanosine. GMP + H2O <=> Guanosine + Orthophosphate (R01227, EC 3.1.3.5). Catalysed by 5'-nucleotidase: D8B20_05195; 5'/3'-nucleotidase: surE; 5'-nucleotidase / UDP-sugar diphosphatase: D8B20_04810.
(2) Guanosine <=> Guanine. Guanosine + Orthophosphate <=> Guanine + alpha-D-Ribose 1-phosphate (R02147, EC 2.4.2.1). Catalysed by purine-nucleoside phosphorylase: deoD; purine-nucleoside/S-methyl-5'-thioadenosine phosphorylase / adenosine deaminase: D8B20_14915; purine/pyrimidine-nucleoside phosphorylase: D8B20_04290.
(3) Guanine => Xanthine. Guanine + H2O <=> Xanthine + Ammonia (R01676, EC 3.5.4.3). Catalysed by guanine deaminase: guaD (D8B20_08610).
(4) Xanthine => Urate. Reaction R02103 (D8B20_18730, D8B20_18725, D8B20_18720), as in step 7 of module M00958.

[Further reactions]
- AMP => Adenine. AMP + H2O <=> Adenine + D-Ribose 5-phosphate (R00182, EC 3.2.2.4). Catalysed by AMP nucleosidase: D8B20_10690; pyrimidine/purine-5'-nucleotide nucleosidase: D8B20_13705.
- Adenine <=> AMP. AMP + Diphosphate <=> Adenine + 5-Phospho-alpha-D-ribose 1-diphosphate (R00190, EC 2.4.2.7). Catalysed by adenine phosphoribosyltransferase: D8B20_04750.
- Hypoxanthine => IMP. IMP + Diphosphate <=> Hypoxanthine + 5-Phospho-alpha-D-ribose 1-diphosphate (R01132, EC 2.4.2.8). Catalysed by hypoxanthine phosphoribosyltransferase: D8B20_03485.
- GMP => IMP. IMP + Ammonia + NADP+ <=> GMP + NADPH + H+ (R01134, EC 1.7.1.7). Catalysed by GMP reductase: D8B20_03365.
- dGTP => Deoxyguanosine. dGTP + H2O <=> Deoxyguanosine + Triphosphate (R01856, EC 3.1.5.1). Catalysed by dGTPase: D8B20_03605.
- dGMP => Deoxyguanosine. dGMP + H2O <=> Deoxyguanosine + Orthophosphate (R01968, EC 3.1.3.5, 3.1.3.89). Catalysed by 5'-nucleotidase: D8B20_05195; 5'/3'-nucleotidase: surE; 5'-deoxynucleotidase: D8B20_11725; 5'-nucleotidase / UDP-sugar diphosphatase: D8B20_04810.
- Deoxyguanosine <=> Guanine. Deoxyguanosine + Orthophosphate <=> Guanine + 2-Deoxy-D-ribose 1-phosphate (R01969, EC 2.4.2.1). Catalysed by purine-nucleoside phosphorylase: deoD.
- Guanine => GMP. GMP + Diphosphate <=> Guanine + 5-Phospho-alpha-D-ribose 1-diphosphate (R01229, EC 2.4.2.22, 2.4.2.8). Catalysed by hypoxanthine phosphoribosyltransferase: D8B20_03485; xanthine phosphoribosyltransferase: D8B20_04005.
- dGMP <=> dGDP. ATP + dGMP <=> ADP + dGDP (R02090, EC 2.7.4.8). Catalysed by guanylate kinase: D8B20_17125.
- CMP => Cytosine. CMP + H2O <=> Cytosine + D-Ribose 5-phosphate (R00510, EC 3.2.2.10). Catalysed by pyrimidine/purine-5'-nucleotide nucleosidase: D8B20_13705.
- Uracil => UMP. UMP + Diphosphate <=> Uracil + 5-Phospho-alpha-D-ribose 1-diphosphate (R00966, EC 2.4.2.9). Catalysed by uracil phosphoribosyltransferase: D8B20_12580.
- UMP => Uridine. UMP + H2O <=> Uridine + Orthophosphate (R00963, EC 3.1.3.5, 3.1.3.-). Catalysed by 5'-nucleotidase: D8B20_05195; 5'/3'-nucleotidase: surE; pyrimidine 5'-nucleotidase: D8B20_02580; 5'-nucleotidase / UDP-sugar diphosphatase: D8B20_04810.
- Uridine => UMP. ATP + Uridine <=> ADP + UMP (R00964, EC 2.7.1.48). Catalysed by uridine kinase: D8B20_11130.
- UMP => Uracil. UMP + H2O <=> Uracil + D-Ribose 5-phosphate (R12955, EC 3.2.2.10). Catalysed by pyrimidine/purine-5'-nucleotide nucleosidase: D8B20_13705.
- Uridine => UMP. GTP + Uridine <=> GDP + UMP (R00968, EC 2.7.1.48). Catalysed by uridine kinase: D8B20_11130.
- Uridine <=> Uracil. Uridine + Orthophosphate <=> Uracil + alpha-D-Ribose 1-phosphate (R01876, EC 2.4.2.2, 2.4.2.3). Catalysed by uridine phosphorylase: D8B20_00795; purine/pyrimidine-nucleoside phosphorylase: D8B20_04290.
- CMP => Cytidine. CMP + H2O <=> Cytidine + Orthophosphate (R00511, EC 3.1.3.5, 3.1.3.-). Catalysed by 5'-nucleotidase: D8B20_05195; 5'/3'-nucleotidase: surE; pyrimidine 5'-nucleotidase: D8B20_02580; 5'-nucleotidase / UDP-sugar diphosphatase: D8B20_04810.
- Cytidine => CMP. ATP + Cytidine <=> ADP + CMP (R00513, EC 2.7.1.48). Catalysed by uridine kinase: D8B20_11130.
- CMP <=> CDP. ATP + CMP <=> ADP + CDP (R00512, EC 2.7.4.25). Catalysed by CMP/dCMP kinase: D8B20_06245.
- Cytidine => CMP. GTP + Cytidine <=> GDP + CMP (R00517, EC 2.7.1.48). Catalysed by uridine kinase: D8B20_11130.
- Cytidine => Uridine. Cytidine + H2O <=> Uridine + Ammonia (R01878, EC 3.5.4.5). Catalysed by cytidine deaminase: D8B20_11290.
- Cytidine <=> Cytosine. Cytidine + Orthophosphate <=> Cytosine + alpha-D-Ribose 1-phosphate (R02296, EC 2.4.2.2). Catalysed by purine/pyrimidine-nucleoside phosphorylase: D8B20_04290.
- dUMP => dUDP. ATP + dUMP <=> ADP + dUDP (R02098, EC 2.7.4.9). Catalysed by dTMP kinase: D8B20_06960.
- dUMP => Deoxyuridine. dUMP + H2O <=> Deoxyuridine + Orthophosphate (R02102, EC 3.1.3.5, 3.1.3.89, 3.1.3.-). Catalysed by 5'-nucleotidase: D8B20_05195; 5'/3'-nucleotidase: surE; 5'-deoxynucleotidase: D8B20_11725; pyrimidine 5'-nucleotidase: D8B20_02580; 5'-nucleotidase / UDP-sugar diphosphatase: D8B20_04810.
- Deoxyuridine => dUMP. ATP + Deoxyuridine <=> ADP + dUMP (R02099, EC 2.7.1.21). Catalysed by thymidine kinase: D8B20_09310.
- dCMP => Deoxycytidine. dCMP + H2O <=> Deoxycytidine + Orthophosphate (R01664, EC 3.1.3.5, 3.1.3.89, 3.1.3.-). Catalysed by 5'-nucleotidase: D8B20_05195; 5'/3'-nucleotidase: surE; 5'-deoxynucleotidase: D8B20_11725; pyrimidine 5'-nucleotidase: D8B20_02580; 5'-nucleotidase / UDP-sugar diphosphatase: D8B20_04810.
- dCMP <=> dCDP. ATP + dCMP <=> ADP + dCDP (R01665, EC 2.7.4.25). Catalysed by CMP/dCMP kinase: D8B20_06245.
- Deoxycytidine => Deoxyuridine. Deoxycytidine + H2O <=> Deoxyuridine + Ammonia (R02485, EC 3.5.4.5). Catalysed by cytidine deaminase: D8B20_11290.
- dCTP => dUTP. dCTP + H2O <=> dUTP + Ammonia (R02325, EC 3.5.4.13). Catalysed by dCTP deaminase: D8B20_11125.
- dTMP => Thymidine. dTMP + H2O <=> Thymidine + Orthophosphate (R01569, EC 3.1.3.5, 3.1.3.89, 3.1.3.-). Catalysed by 5'-nucleotidase: D8B20_05195; 5'/3'-nucleotidase: surE; 5'-deoxynucleotidase: D8B20_11725; pyrimidine 5'-nucleotidase: D8B20_02580; 5'-nucleotidase / UDP-sugar diphosphatase: D8B20_04810.
- Thymidine => dTMP. ATP + Thymidine <=> ADP + dTMP (R01567, EC 2.7.1.21). Catalysed by thymidine kinase: D8B20_09310.
- dTMP => Thymine. dTMP + H2O <=> Thymine + 2-Deoxy-D-ribose 1-phosphate (R12956, EC 3.2.2.10). Catalysed by pyrimidine/purine-5'-nucleotide nucleosidase: D8B20_13705.
- Thymidine <=> Thymine. Thymidine + Orthophosphate <=> Thymine + 2-Deoxy-D-ribose 1-phosphate (R01570, EC 2.4.2.2, 2.4.2.4). Catalysed by thymidine phosphorylase: deoA (D8B20_14480); purine/pyrimidine-nucleoside phosphorylase: D8B20_04290.
- dTTP => dTMP. dTTP + H2O <=> dTMP + Diphosphate (R11323, EC 3.6.1.9, 3.6.1.-). Catalysed by nucleoside triphosphate diphosphatase: D8B20_13625; nucleoside triphosphate pyrophosphatase: D8B20_15495.
- Inosine <=> IMP. ATP + Inosine <=> ADP + IMP (R01131, EC 2.7.1.73). Catalysed by inosine kinase: D8B20_04795.
- Adenosine <=> Adenine. Adenosine + Orthophosphate <=> Adenine + alpha-D-Ribose 1-phosphate (R01561, EC 2.4.2.1). Catalysed by purine-nucleoside phosphorylase: deoD; purine-nucleoside/S-methyl-5'-thioadenosine phosphorylase / adenosine deaminase: D8B20_14915; purine/pyrimidine-nucleoside phosphorylase: D8B20_04290.
- Xanthine => Xanthosine 5'-phosphate. Xanthosine 5'-phosphate + Diphosphate <=> Xanthine + 5-Phospho-alpha-D-ribose 1-diphosphate (R02142, EC 2.4.2.22, 2.4.2.8). Catalysed by hypoxanthine phosphoribosyltransferase: D8B20_03485; xanthine phosphoribosyltransferase: D8B20_04005.
- Xanthosine 5'-phosphate => Xanthosine. Xanthosine 5'-phosphate + H2O <=> Xanthosine + Orthophosphate (R02719, EC 3.1.3.5). Catalysed by 5'-nucleotidase: D8B20_05195; 5'/3'-nucleotidase: surE; 5'-nucleotidase / UDP-sugar diphosphatase: D8B20_04810.
- Xanthosine <=> Xanthine. Xanthosine + Orthophosphate <=> Xanthine + alpha-D-Ribose 1-phosphate (R02297, EC 2.4.2.1). Catalysed by purine-nucleoside phosphorylase: deoD; purine/pyrimidine-nucleoside phosphorylase: D8B20_04290.
- ATP => AMP. ATP + H2O <=> AMP + Diphosphate (R00087, EC 3.6.1.9). Catalysed by nucleoside triphosphate diphosphatase: D8B20_13625.
- ATP => dATP. ATP + Formate <=> dATP + CO2 + H2O (R11634, EC 1.1.98.6). Catalysed by ribonucleoside-triphosphate reductase (formate): D8B20_02310.
- GTP => GMP. GTP + H2O <=> GMP + Diphosphate (R00426, EC 3.6.1.9). Catalysed by nucleoside triphosphate diphosphatase: D8B20_13625.
- GTP => dGTP. GTP + Formate <=> dGTP + CO2 + H2O (R11633, EC 1.1.98.6). Catalysed by ribonucleoside-triphosphate reductase (formate): D8B20_02310.
- UTP => UMP. UTP + H2O <=> UMP + Diphosphate (R00662, EC 3.6.1.9, 3.6.1.-). Catalysed by nucleoside triphosphate diphosphatase: D8B20_13625; nucleoside triphosphate pyrophosphatase: D8B20_15495; UTP pyrophosphatase: D8B20_14960.
- UTP => dUTP. UTP + Formate <=> dUTP + CO2 + H2O (R11635, EC 1.1.98.6). Catalysed by ribonucleoside-triphosphate reductase (formate): D8B20_02310.
- CTP => CMP. CTP + H2O <=> CMP + Diphosphate (R00515, EC 3.6.1.9, 3.6.1.-). Catalysed by nucleoside triphosphate diphosphatase: D8B20_13625; nucleoside triphosphate pyrophosphatase: D8B20_15495.
- CTP => dCTP. CTP + Formate <=> dCTP + CO2 + H2O (R11636, EC 1.1.98.6). Catalysed by ribonucleoside-triphosphate reductase (formate): D8B20_02310.
- Guanosine <=> GMP. ATP + Guanosine <=> ADP + GMP (R01228, EC 2.7.1.73). Catalysed by inosine kinase: D8B20_04795.
- XTP => Xanthosine 5'-phosphate. XTP + H2O <=> Xanthosine 5'-phosphate + Diphosphate (R02720, EC 3.6.1.66). Catalysed by XTP/dITP diphosphohydrolase: D8B20_14230, D8B20_18225.
- dIDP <=> dITP. ATP + dIDP <=> ADP + dITP (R03530, EC 2.7.4.6). Catalysed by nucleoside-diphosphate kinase: D8B20_12730.
- dITP => 2'-Deoxyinosine 5'-phosphate. dITP + H2O <=> 2'-Deoxyinosine 5'-phosphate + Diphosphate (R03531, EC 3.6.1.66). Catalysed by XTP/dITP diphosphohydrolase: D8B20_14230, D8B20_18225.
- 2'-Deoxyinosine 5'-phosphate => Deoxyinosine. 2'-Deoxyinosine 5'-phosphate + H2O <=> Deoxyinosine + Orthophosphate (R12958, EC 3.1.3.5, 3.1.3.89). Catalysed by 5'-nucleotidase: D8B20_05195; 5'/3'-nucleotidase: surE; 5'-deoxynucleotidase: D8B20_11725; 5'-nucleotidase / UDP-sugar diphosphatase: D8B20_04810.
- Deoxyinosine <=> Hypoxanthine. Deoxyinosine + Orthophosphate <=> Hypoxanthine + 2-Deoxy-D-ribose 1-phosphate (R02748, EC 2.4.2.1). Catalysed by purine-nucleoside phosphorylase: deoD.
- XTP => XDP. XTP + H2O <=> XDP + Orthophosphate (R12589, EC 3.6.1.73). Catalysed by inosine/xanthosine triphosphatase: D8B20_02990.
- ITP => IDP. ITP + H2O <=> IDP + Orthophosphate (R00719, EC 3.6.1.73). Catalysed by inosine/xanthosine triphosphatase: D8B20_02990.
- IDP <=> ITP. ATP + IDP <=> ADP + ITP (R00722, EC 2.7.4.6). Catalysed by nucleoside-diphosphate kinase: D8B20_12730.
- dAMP <=> dADP. ATP + dAMP <=> ADP + dADP (R01547, EC 2.7.4.3). Catalysed by adenylate kinase: D8B20_04785.
- dAMP => Deoxyadenosine. dAMP + H2O <=> Deoxyadenosine + Orthophosphate (R02088, EC 3.1.3.5, 3.1.3.89). Catalysed by 5'-nucleotidase: D8B20_05195; 5'/3'-nucleotidase: surE; 5'-deoxynucleotidase: D8B20_11725; 5'-nucleotidase / UDP-sugar diphosphatase: D8B20_04810.
- Deoxyadenosine => Deoxyinosine. Deoxyadenosine + H2O <=> Deoxyinosine + Ammonia (R02556, EC 3.5.4.4). Catalysed by adenosine deaminase: D8B20_07995.
- Deoxyadenosine <=> Adenine. Deoxyadenosine + Orthophosphate <=> Adenine + 2-Deoxy-D-ribose 1-phosphate (R02557, EC 2.4.2.1). Catalysed by purine-nucleoside phosphorylase: deoD.

[Modules complete in this genome]
- Adenine ribonucleotide biosynthesis, IMP => ADP,ATP (M00049)
- Guanine ribonucleotide biosynthesis, IMP => GDP,GTP (M00050)
- Pyrimidine ribonucleotide biosynthesis, UMP => UDP/UTP,CDP/CTP (M00052)
- Deoxyribonucleotide biosynthesis, ADP/GDP/CDP/UDP => dATP/dGTP/dCTP/dUTP (M00053)
- Pyrimidine deoxyribonucleotide biosynthesis, UDP => dTTP (M00938)
- Guanine ribonucleotide degradation, GMP => Urate (M00959)
- Adenine ribonucleotide degradation, AMP => Urate (M00958)
